# Cardiolipin Biosynthesis CL(i-12:0/18:0/i-24:0/a-25:0) (SMP0320384)

Organism: Mus musculus
Category: Metabolite Pathway / Metabolic

## Summary
Cardiolipin (CL) is an important component of the inner mitochondrial membrane where it constitutes about 20% of the total lipid composition. It is essential for the optimal function of numerous enzymes that are involved in mitochondrial energy metabolism (Wikipedia). Cardiolipin biosynthesis occurs mainly in the mitochondria, but there also exists an alternative synthesis route for CDP-diacylglycerol that takes place in the endoplasmic reticulum. This second route may supplement this pathway. All membrane-localized enzymes are coloured dark green in the image. First, dihydroxyacetone phosphate (or glycerone phosphate) from glycolysis is used by the cytosolic enzyme glycerol-3-phosphate dehydrogenase [NAD(+)] to synthesize sn-glycerol 3-phosphate. Second, the mitochondrial outer membrane enzyme glycerol-3-phosphate acyltransferase esterifies an acyl-group to the sn-1 position of sn-glycerol 3-phosphate to form 1-acyl-sn-glycerol 3-phosphate (lysophosphatidic acid or LPA). Third, the enzyme 1-acyl-sn-glycerol-3-phosphate acyltransferase converts LPA into phosphatidic acid (PA or 1,2-diacyl-sn-glycerol 3-phosphate) by esterifying an acyl-group to the sn-2 position of the glycerol backbone. PA is then transferred to the inner mitochondrial membrane to continue cardiolipin synthesis. Fourth, magnesium-dependent phosphatidate cytidylyltransferase catalyzes the conversion of PA into CDP-diacylglycerol. Fifth, CDP-diacylglycerol--glycerol-3-phosphate 3-phosphatidyltransferase synthesizes phosphatidylglycerophosphate (PGP). Sixth, phosphatidylglycerophosphatase and protein-tyrosine phosphatase dephosphorylates PGP to form phosphatidylglycerol (PG). Last, cardiolipin synthase catalyzes the synthesis of cardiolipin by transferring a phosphatidyl group from a second CDP-diacylglycerol to PG. It requires a divalent metal cation cofactor.

## References
PMID 3027100, PMID 3755721, PMID 3015943, PMID 1721057, PMID 16682971, PMID 16141072